Ubiquinone and other terpenoid-quinone biosynthesis in Lacticaseibacillus camelliae DSM 22697 = JCM 13995
Subsystem of Lactobacillus camelliae DSM 22697 = JCM 13995 (Tjmoutinho/Lactobacillus), a genome-scale metabolic model of Lacticaseibacillus camelliae DSM 22697 = JCM 13995. It holds 7 reactions and 3 genes.
The model file names no subsystems; reactions are grouped by the subsystem or pathway that their identifiers have in BiGG, VMH, KEGG or MetaCyc, so a group may be only a fragment of its pathway.

1. L-Tyrosine:2-oxoglutarate aminotransferase (rxn00527_c), EC 2.6.1.1, 2.6.1.5, 2.6.1.57
   2-Oxoglutarate + L-Tyrosine <-> L-Glutamate + p-hydroxyphenylpyruvate  (cytosol)
   Genes: 1423730_._3_._peg_._1021 or 1423730_._3_._peg_._768 or 1423730_._3_._peg_._960

2. all-trans-octaprenyl-diphosphate:4-hydroxybenzoate 3-octaprenyltransferase (rxn03893_c), EC 2.5.1.-, 2.5.1.39
   4-Hydroxybenzoate + Farnesylfarnesylgeraniol -> PPi + H+ + 3-Octaprenyl-4-hydroxybenzoate  (cytosol)

3. 3-octaprenyl-4-hydroxybenzoate carboxy-lyase (rxn03393_c), EC 4.1.1.-
   H+ + 3-Octaprenyl-4-hydroxybenzoate -> CO2 + 2-Octaprenylphenol  (cytosol)

4. rxn03397_c, EC 2.1.1.201
   S-Adenosyl-L-methionine + 2-Octaprenyl-6-methoxy-1,4-benzoquinone -> S-Adenosyl-homocysteine + H+ + 2-Octaprenyl-3-methyl-6-methoxy-1,4-benzoquinone  (cytosol)

5. 2-Octaprenyl-3-methyl-6-methoxy-1,4-benzoquinone ,NADPH2:oxygen oxidoreductase (rxn04139_c), EC 1.14.13.-
   NADPH + O2 + H+ + 2-Octaprenyl-3-methyl-6-methoxy-1,4-benzoquinone -> H2O + NADP + 2-Octaprenyl-3-methyl-5-hydroxy-6-methoxy-1,4-benzoquinone  (cytosol)

6. 3-demethylubiquinone-9 3-o-methyltransferase (rxn11946_c), EC 2.1.1.64
   S-Adenosyl-L-methionine + 2-Octaprenyl-3-methyl-5-hydroxy-6-methoxy-1,4-benzoquinone -> S-Adenosyl-homocysteine + H+ + Ubiquinone-8  (cytosol)

7. S-adenosyl-L-methionine:3-(all-trans-octaprenyl)benzene-1,2-diol 2-O-methyltransferase (rxn03395_c), EC 2.1.1.222
   S-Adenosyl-L-methionine + 2-Octaprenyl-6-hydroxyphenol -> S-Adenosyl-homocysteine + H+ + 2-Octaprenyl-6-methoxyphenol  (cytosol)

Genes: 1423730_._3_._peg_._1021, 1423730_._3_._peg_._768, 1423730_._3_._peg_._960